The Consensus Genome-Scale Metabolic Model of Yeast (hongzhonglu/digital_cell_course): Phosphatidylinositol signaling system
Organism: Saccharomyces cerevisiae S288C
4 reactions and 1 gene.

- 4-diphospho-1D-myo-inositol pentakisphosphate + ATP + H+ -> 4,5-bis(diphospho)-1D-myo-inositol tetrakisphosphate + ADP in the cytoplasm. 4PP-IP5 pyrophosphorylation to 4,5-PP2-IP4 (EC 2.7.4.21), encoded by KCS1 [YDR017C]. PMID 17412958. model.S(601,57) curated (PR #222) | model.S(610,57) curated (PR #222)
- ATP + myo-inositol hexakisphosphate -> 5-diphospho-1D-myo-inositol pentakisphosphate + ADP in the cytoplasm. 5-diphosphoinositol-1,2,3,4,6-pentakisphosphate synthase (EC 2.7.4.21), encoded by KCS1 [YDR017C]. PMID 11956213. model.S(601,66) curated (PR #222)
- 6-diphospho-1D-myo-inositol pentakisphosphate + ATP + H+ -> 5,6-bis(diphospho)-1D-myo-inositol tetrakisphosphate + ADP in the cytoplasm. 6PP-IP5 pyrophosphorylation to 5,6-PP2-IP4 (EC 2.7.4.21), encoded by KCS1 [YDR017C]. PMID 17412958. alternative MetaNetX ID MNXR112453 (PR #220) | alternative KEGG ID R08964 (PR #220) | model.S(601,76) curated (PR #222) | model.S(610,76) curated (PR #222)
- ATP + 2 H+ + myo-inositol 1,3,4,5,6-pentakisphosphate + 2 phosphate -> 5,6-bis(diphospho)-1D-myo-inositol tetrakisphosphate + ADP + 2 H2O in the cytoplasm. diphosphoinositol-1,3,4,6-tetrakisphosphate synthase (EC 2.7.4.21), encoded by KCS1 [YDR017C]. PMID 11956213. model.S(601,315) curated (PR #222)